Histidine metabolism in Succinatimonas hippei YIT 12066
Subsystem of AGORA 1.03 Succinatimonas hippei YIT 12066, a genome-scale metabolic model of Succinatimonas hippei YIT 12066. It holds 11 reactions and 9 genes.

reaction | equation | compartment | EC | gene rule | PMID
ATPPRT: ATP phosphoribosyltransferase | ATP + 5-Phospho-alpha-D-ribose 1-diphosphate → Diphosphate + 1-(5-Phosphoribosyl)-ATP | cytosol | 2.4.2.17 | 762983.3.peg.1898 | -
PRATPP: phosphoribosyl-ATP pyrophosphatase | H2O + 1-(5-Phosphoribosyl)-ATP → H+ + Diphosphate + 1-(5-Phosphoribosyl)-AMP | cytosol | 3.6.1.31 | 762983.3.peg.1905 | -
PRAMPC: phosphoribosyl-AMP cyclohydrolase | H2O + 1-(5-Phosphoribosyl)-AMP → 1-(5-Phosphoribosyl)-5-[(5-phosphoribosylamino)methylideneamino]imidazole-4-carboxamide | cytosol | 3.5.4.19 | 762983.3.peg.1905 | -
PRMICI: 1-(5-phosphoribosyl)-5-[(5-phosphoribosylamino)methylideneamino)imidazole-4-carboxamide isomerase | 1-(5-Phosphoribosyl)-5-[(5-phosphoribosylamino)methylideneamino]imidazole-4-carboxamide ⇌ 5-[(5-phospho-1-deoxyribulos-1-ylamino)methylideneamino]-1-(5-phosphoribosyl)imidazole-4-carboxamide | cytosol | 5.3.1.16 | 762983.3.peg.1903 | -
IG3PS: Imidazole-glycerol-3-phosphate synthase | L-glutamine + 5-[(5-phospho-1-deoxyribulos-1-ylamino)methylideneamino]-1-(5-phosphoribosyl)imidazole-4-carboxamide → 5-Amino-1-(5-Phospho-D-ribosyl)imidazole-4-carboxamide + D-erythro-1-(Imidazol-4-yl)glycerol 3-phosphate + L-glutamate(1-) + H+ | cytosol | 2.4.2.-, 4.1.3.-, 4.3.2. | 762983.3.peg.1902 or 762983.3.peg.946 | -
IGPDH: imidazoleglycerol-phosphate dehydratase | D-erythro-1-(Imidazol-4-yl)glycerol 3-phosphate → H2O + 3-(Imidazol-4-yl)-2-oxopropyl phosphate | cytosol | 4.2.1.19 | 762983.3.peg.1901 | -
HSTPTr: Histidinol-phosphate aminotransferase (EC 2.6.1.9) | 2-Oxoglutarate + L-Histidinol phosphate ⇌ L-glutamate(1-) + 3-(Imidazol-4-yl)-2-oxopropyl phosphate | cytosol | 2.6.1.9 | 762983.3.peg.1779 or 762983.3.peg.1900 | -
HISTP: histidinol-phosphatase | H2O + L-Histidinol phosphate → L-Histidinol + phosphate | cytosol | 3.1.3.15 | 762983.3.peg.1901 | -
HISTD: histidinol dehydrogenase | H2O + L-Histidinol + 2 NAD+ → 3 H+ + L-histidine + 2 NADH | cytosol | 1.1.1.23 | 762983.3.peg.1899 | -
HISTDOX: L-histidinol:NAD+ oxidoreductase | L-Histidinol + NAD+ ⇌ H+ + L-Histidinal + NADH | cytosol | - | 762983.3.peg.1899 | -
HISTLOX: L-histidinal:NAD+ oxidoreductase | H2O + L-Histidinal + NAD+ → 2 H+ + L-histidine + NADH | cytosol | - | 762983.3.peg.1899 | -

Genes: 762983.3.peg.1898, 762983.3.peg.1899, 762983.3.peg.1901, 762983.3.peg.1779, 762983.3.peg.1900, 762983.3.peg.1902, 762983.3.peg.946, 762983.3.peg.1905, 762983.3.peg.1903